KBase model GCF_000828835.1: Riboflavin metabolism
Organism: Thioploca ingrica
9 reactions and 5 genes.
The model file names no subsystems; reactions are grouped by the subsystem or pathway that their identifiers have in BiGG, VMH, KEGG or MetaCyc, so a group may be only a fragment of its pathway.

- D-Ribulose5-phosphate → Formate + H+ + 3-4-dihydroxy-2-butanone4-phosphate in the cytosol. D-ribulose 5-phosphate formate-lyase (L-3,4-dihydroxybutan-2-one 4-phosphate-forming) (EC 4.1.99.12), encoded by THII_RS13670.
- 4--1-D-Ribitylamino-5-aminouracil + 3-4-dihydroxy-2-butanone4-phosphate ⇌ 2 H2O + Phosphate + H+ + 6-7-Dimethyl-8--1-D-ribityllumazine in the cytosol. 5-amino-6-(D-ribitylamino)uracil butanedionetransferase (EC 2.5.1.78), encoded by THII_RS13665.
- H+ + 2 6-7-Dimethyl-8--1-D-ribityllumazine → Riboflavin + 4--1-D-Ribitylamino-5-aminouracil in the cytosol. 6,7-Dimethyl-8-(1-D-ribityl)lumazine:6,7-dimethyl-8-(1-D-ribityl)lumazine 2,3-butanediyltransferase (EC 2.5.1.9), encoded by THII_RS14520.
- ATP + Riboflavin ⇌ ADP + FMN + H+ in the cytosol. ATP:riboflavin 5'-phosphotransferase (EC 2.7.1.26), encoded by THII_RS08700.
- ATP + FMN → PPi + FAD in the cytosol. ATP:FMN adenylyltransferase (EC 2.7.7.2), encoded by THII_RS08700.
- 3 H2O + GTP → PPi + Formate + 3 H+ + 2,5-Diamino-6-(5'-phosphoribosylamino)-4-pyrimidineone in the cytosol. GTP 7,8-8,9-dihydrolase (diphosphate-forming) (EC 3.5.4.25), encoded by THII_RS13670.
- H2O + H+ + 2,5-Diamino-6-(5'-phosphoribosylamino)-4-pyrimidineone → NH3 + 5-Amino-6--5-phosphoribosylaminouracil in the cytosol. 2,5-Diamino-6-hydroxy-4-(5-phosphoribosylamino)-pyrimidine 2-aminohydrolase (EC 3.5.4.26), encoded by THII_RS02960.
- NADP + 5-Amino-6--5-phosphoribitylaminouracil ⇌ NADPH + H+ + 5-Amino-6--5-phosphoribosylaminouracil in the cytosol. 5-amino-6-(5-phosphoribitylamino)uracil:NADP+ 1'-oxidoreductase (EC 1.1.1.193), encoded by THII_RS02960.
- H2O + 5-Amino-6--5-phosphoribitylaminouracil → Phosphate + 4--1-D-Ribitylamino-5-aminouracil in the cytosol. pyrimidine phosphatase (EC 3.1.3.-, 3.1.3.104), no gene assigned.

Genes: THII_RS13670, THII_RS08700, THII_RS13665, THII_RS14520, THII_RS02960